BiGGr 562_10888: genome-scale metabolic model of Escherichia coli (genome 562.10888)
A strain model in the BiGGr repository.

The model has 2731 reactions, 1935 metabolites and 1506 genes. Metabolites by compartment: cytosol 1126, periplasm 467, extracellular space 342.
The model file names no subsystems; reactions are grouped by the subsystem or pathway that their identifiers have in BiGG, VMH, KEGG or MetaCyc, so a group may be only a fragment of its pathway.

Subsystems (reactions, genes):
- Reactions with no subsystem: 578, 248
- Exchange and demand reactions: 337, 0
- Transport, Inner Membrane: 301, 276
- Transport, Outer Membrane Porin: 268, 9
- Alternate Carbon Metabolism: 208, 209
- Cofactor and Prosthetic Group Biosynthesis: 145, 133
- Transport: 132, 104
- Nucleotide Salvage Pathway: 128, 83
- Inorganic Ion Transport and Metabolism: 68, 68
- Cell Envelope Biosynthesis: 54, 33
- Oxidative Phosphorylation: 49, 94
- Glycerophospholipid metabolism: 39, 11
- Transport, Outer Membrane: 39, 21
- Arginine and proline metabolism: 38, 39
- Membrane Lipid Metabolism: 29, 9
- Purine and Pyrimidine Biosynthesis: 26, 21
- Tyrosine, Tryptophan, and Phenylalanine Metabolism: 24, 24
- Lipopolysaccharide Biosynthesis / Recycling: 22, 23
- Threonine and Lysine Metabolism: 19, 25
- Glycolysis / Gluconeogenesis: 18, 32
- Glycine and Serine Metabolism: 18, 20
- Valine, leucine, and isoleucine metabolism: 16, 16
- Nitrogen metabolism: 14, 12
- Methionine Metabolism: 14, 10
- Citric Acid Cycle: 12, 21
- Cysteine Metabolism: 12, 20
- Pentose phosphate pathway: 12, 14
- Nucleotide Metabolism: 9, 9
- Pyruvate metabolism: 9, 34
- Methylglyoxal Metabolism: 9, 10
- Alanine and Aspartate Metabolism: 8, 12
- Histidine metabolism: 8, 9
- Metabolite Repair: 8, 2
- Anaplerotic Reactions: 7, 10
- Folate Metabolism: 7, 8
- Cofactor and Prosthetic Group Metabolism: 5, 7
- Glyoxylate Metabolism: 5, 4
- Murein Recycling: 5, 5
- Glutamate metabolism: 4, 6
- Purine metabolism: 3, 2
- Amino Acid Metabolism: 2, 2
- Carbohydrates and related molecules: 2, 4
- Alternate Carbon: 2, 1
- Inorganic polyphosphates metabolism: 1, 3
- Vitamins & Cofactor Biosynthesis: 1, 1
- Nicotinate and nicotinamide metabolism: 1, 2
- Cell Wall/Membrane/Envelope Metabolism: 1, 1
- Folate biosynthesis: 1, 1
- Nucleotides and nucleic acids: 1, 0
- Carbohydrate Metabolism: 1, 1
- Pyrimidine metabolism: 1, 2
- Glycine, serine and threonine metabolism: 1, 1
- Alternate Carbon and Nitrogen source, Amines and Polyamines Metabolism: 1, 1
- Galactose metabolism: 1, 1
- Amino acids and related molecules: 1, 1
- ROS Detoxification: 1, 2
- Other Amino Acid Metabolism: 1, 1
- Biomass and maintenance functions: 1, 0
- Benzoate degradation: 1, 1
- Glutathione metabolism: 1, 1
- Vitamin B6 metabolism: 1, 1

Biomass reaction Biomass reaction: 0.000223 (6R)-10-formyltetrahydrofolate(2-) [cytosol] + 2.6e-05 di-mu-sulfido-diiron(2+) [cytosol] + 0.000223 3-(all-trans-octaprenyl)benzene-1,2-diol [cytosol] + 0.00026 tetra-mu3-sulfido-tetrairon(2+) [cytosol] + 0.513689 L-alanine [cytosol] + 0.000223 (S)-S-adenosyl-L-methionine [cytosol] + 0.295792 L-argininium(1+) [cytosol] + 0.241055 L-asparagine [cytosol] + 0.241055 L-aspartate(1-) [cytosol] + 75.5522 ATP(4-) [cytosol] + 2e-06 biotinate [cytosol] + 0.005205 calcium(2+) [cytosol] + 0.005205 chloride [cytosol] + 0.000576 coenzyme A(4-) [cytosol] + 2.5e-05 cobalt(2+) [cytosol] + 0.133508 CTP(4-) [cytosol] + 0.000709 copper(2+) [cytosol] + 0.09158 L-cysteine zwitterion [cytosol] + 0.026166 dATP(4-) [cytosol] + 0.027017 dCTP(4-) [cytosol] + 0.027017 dGTP(4-) [cytosol] + 0.026166 dTTP(4-) [cytosol] + 0.000223 Flavin adenine dinucleotide oxidized [cytosol] + 0.006715 iron(2+) [cytosol] + 0.007808 iron(3+) [cytosol] + 0.26316 L-glutamine [cytosol] + 0.26316 L-glutamate(1-) [cytosol] + 0.612638 glycine [cytosol] + 0.215096 GTP(4-) [cytosol] + 70.0288 water [cytosol] + 0.094738 L-histidine zwitterion [cytosol] + 0.290529 L-isoleucine zwitterion [cytosol] + 0.195193 potassium(1+) [cytosol] + 0.019456 (KDO)2-lipid IVA(6-) [extracellular space] + 0.450531 L-leucine zwitterion [cytosol] + 0.343161 L-lysinium(1+) [cytosol] + 0.153686 L-methionine [cytosol] + 0.008675 magnesium(2+) [cytosol] + 0.000223 (6R)-5,10-methylenetetrahydrofolate(2-) [cytosol] + 0.000691 manganese(2+) [cytosol] + 7e-06 molybdate [cytosol] + 0.013894 Two disacharide linked murein units, pentapeptide crosslinked tetrapeptide (A2pm->D-ala) (middle of chain) [periplasm] + 0.001831 NAD(1-) [cytosol] + 0.000447 NADP(3-) [cytosol] + 0.013013 ammonium [cytosol] + 0.000323 nickel(2+) [cytosol] + 0.063814 1,2-dihexadecanoyl-sn-glycero-3-phosphoethanolamine zwitterion [periplasm] + 0.075214 Phosphatidylethanolamine (dihexadec-9enoyl, n-C16:1) [periplasm] + 0.185265 L-phenylalanine zwitterion [cytosol] + 0.000223 ferroheme b(2-) [cytosol] + 0.221055 L-proline [cytosol] + 0.000223 pyridoxal 5'-phosphate(2-) [cytosol] + 0.000223 riboflavin [cytosol] + 0.215792 L-serine [cytosol] + 0.000223 siroheme(8-) [cytosol] + 0.004338 sulfate [cytosol] + 9.8e-05 succinyl-CoA(5-) [cytosol] + 0.000223 (6S)-5,6,7,8-tetrahydrofolate(2-) [cytosol] + 0.000223 thiamine(1+) diphosphate(3-) [cytosol] + 0.253687 L-threonine zwitterion [cytosol] + 0.056843 L-tryptophan zwitterion [cytosol] + 0.137896 L-tyrosine [cytosol] + 5.5e-05 ditrans,polycis-undecaprenyl diphosphate(3-) [cytosol] + 0.144104 UTP(4-) [cytosol] + 0.423162 L-valine zwitterion [cytosol] + 0.000341 zinc(2+) [cytosol] => 75.3772 ADP(3-) [cytosol] + 75.3772 hydron [cytosol] + 75.3732 hydrogenphosphate [cytosol] + 0.773903 diphosphate(3-) [cytosol]

Biomass reaction Biomass reaction: 0.000223 (6R)-10-formyltetrahydrofolate(2-) [cytosol] + 0.000223 2-demethylmenaquinol-8 [cytosol] + 2.5e-05 di-mu-sulfido-diiron(2+) [cytosol] + 0.000248 tetra-mu3-sulfido-tetrairon(2+) [cytosol] + 0.000223 5-Methyltetrahydrofolate [cytosol] + 0.000279 acetyl-CoA(4-) [cytosol] + 0.000223 cobamamide [cytosol] + 0.499149 L-alanine [cytosol] + 0.000223 (S)-S-adenosyl-L-methionine [cytosol] + 0.28742 L-argininium(1+) [cytosol] + 0.234232 L-asparagine [cytosol] + 0.234232 L-aspartate(1-) [cytosol] + 75.5522 ATP(4-) [cytosol] + 2e-06 biotinate [cytosol] + 0.004952 calcium(2+) [cytosol] + 0.000223 chorismate(2-) [cytosol] + 0.004952 chloride [cytosol] + 0.002944 Cardiolipin (tetrahexadecanoyl, n-C16:0) [periplasm] + 0.00229 Cardiolipin (tetrahexadec-9-enoyl, n-C16:1) [periplasm] + 0.00118 Cardiolipin (tetraoctadec-11-enoyl, n-C18:1) [periplasm] + 0.000168 coenzyme A(4-) [cytosol] + 2.4e-05 cobalt(2+) [cytosol] + 0.008151 Core oligosaccharide lipid A [extracellular space] + 0.129799 CTP(4-) [cytosol] + 0.000674 copper(2+) [cytosol] + 0.088988 L-cysteine zwitterion [cytosol] + 0.024805 dATP(4-) [cytosol] + 0.025612 dCTP(4-) [cytosol] + 0.025612 dGTP(4-) [cytosol] + 0.024805 dTTP(4-) [cytosol] + 0.000223 enterobactin [cytosol] + 0.000223 Flavin adenine dinucleotide oxidized [cytosol] + 0.006388 iron(2+) [cytosol] + 0.007428 iron(3+) [cytosol] + 0.255712 L-glutamine [cytosol] + 0.255712 L-glutamate(1-) [cytosol] + 0.595297 glycine [cytosol] + 0.154187 Glycogen [cytosol] + 0.000223 glutathionate(1-) [cytosol] + 0.209121 GTP(4-) [cytosol] + 70.0288 water [cytosol] + 0.000223 ferroheme o(2-) [cytosol] + 0.092056 L-histidine zwitterion [cytosol] + 0.282306 L-isoleucine zwitterion [cytosol] + 0.18569 potassium(1+) [cytosol] + 0.437778 L-leucine zwitterion [cytosol] + 3e-06 Lipoate (protein bound) [cytosol] + 0.333448 L-lysinium(1+) [cytosol] + 3.1e-05 malonyl-CoA(5-) [cytosol] + 0.149336 L-methionine [cytosol] + 0.008253 magnesium(2+) [cytosol] + 0.000223 (6R)-5,10-methylenetetrahydrofolate(2-) [cytosol] + 0.000658 manganese(2+) [cytosol] + 7e-06 molybdate [cytosol] + 7e-06 Molybdopterin cytosine dinucleotide [cytosol] + 7e-06 Molybdopterin guanine dinucleotide [cytosol] + 0.000223 menaquinol-8 [cytosol] + 0.001345 Two linked disacharide tripeptide murein units (uncrosslinked, middle of chain) [periplasm] + 0.000605 Two disacharide linked murein units, tripeptide crosslinked tetrapeptide (A2pm->D-ala) (middle of chain) [periplasm] + 0.005381 Two linked disacharide tetrapeptide murein units (uncrosslinked, middle of chain) [periplasm] + 0.005448 Two disacharide linked murein units, tetrapeptide corsslinked tetrapeptide (A2pm->D-ala) (middle of chain) [periplasm] + 0.000673 Three disacharide linked murein units (tetrapeptide crosslinked tetrapeptide (A2pm->D-ala) & tetrapeptide corsslinked tetrapeptide (A2pm->D-ala)) (middle of chain) [periplasm] + 0.001787 NAD(1-) [cytosol] + 4.5e-05 NADH(2-) [cytosol] + 0.000112 NADP(3-) [cytosol] + 0.000335 NADPH(4-) [cytosol] + 0.012379 ammonium [cytosol] + 0.000307 nickel(2+) [cytosol] + 0.044164 1,2-dihexadecanoyl-sn-glycero-3-phosphoethanolamine zwitterion [periplasm] + 0.03435 Phosphatidylethanolamine (dihexadec-9enoyl, n-C16:1) [periplasm] + 0.017704 Phosphatidylethanolamine (dioctadec-11-enoyl, n-C18:1) [periplasm] + 0.010599 Phosphatidylglycerol (dihexadecanoyl, n-C16:0) [periplasm] + 0.008244 Phosphatidylglycerol (dihexadec-9-enoyl, n-C16:1) [periplasm] + 0.004249 Phosphatidylglycerol (dioctadec-11-enoyl, n-C18:1) [periplasm] + 0.180021 L-phenylalanine zwitterion [cytosol] + 0.000223 ferroheme b(2-) [cytosol] + 0.214798 L-proline [cytosol] + 0.03327 1,4-butanediammonium [cytosol] + 0.000223 pyridoxal 5'-phosphate(2-) [cytosol] + 0.000223 ubiquinol-8 [cytosol] + 0.000223 riboflavin [cytosol] + 0.209684 L-serine [cytosol] + 0.000223 siroheme(8-) [cytosol] + 0.004126 sulfate [cytosol] + 0.006744 spermidine(3+) [cytosol] + 9.8e-05 succinyl-CoA(5-) [cytosol] + 0.000223 (6S)-5,6,7,8-tetrahydrofolate(2-) [cytosol] + 0.000223 thiamine(1+) diphosphate(3-) [cytosol] + 0.246506 L-threonine zwitterion [cytosol] + 0.055234 L-tryptophan zwitterion [cytosol] + 0.133993 L-tyrosine [cytosol] + 5.5e-05 ditrans,polycis-undecaprenyl diphosphate(3-) [cytosol] + 0.140101 UTP(4-) [cytosol] + 0.411184 L-valine zwitterion [cytosol] + 0.000324 zinc(2+) [cytosol] => 75.3772 ADP(3-) [cytosol] + 75.3772 hydron [cytosol] + 75.3732 hydrogenphosphate [cytosol] + 0.749831 diphosphate(3-) [cytosol]